One subsystem of AGORA2 Salmonella enterica subsp enterica serovar Enteritidis str 543463 40 18, a genome-scale metabolic model of Salmonella enterica subsp enterica serovar Enteritidis str 543463 40 18, version 2.01: 18 reactions and 7 genes.

1. Hydrolysis of L-alanyl-L-aspartate, EC 3.4.11.23
   L-alanyl-L-aspartate + H2O ⇌ L-alanine + L-aspartate  (cytosol)
   Genes: SEEE4018_RS40550 or SEEE4018_RS28185 or SEEE4018_RS33160 or SEEE4018_RS44610 or SEEE4018_RS39340 or SEEE4018_RS29605 or (SEEE4018_RS38385 or SEEE4018_RS39340)
   MetaNetX MNXR63966

2. Hydrolysis of L-alanyl-L-glutamine, EC 3.4.11.23
   L-alanyl-L-glutamine + H2O ⇌ L-alanine + L-glutamine  (cytosol)
   Genes: SEEE4018_RS40550 or SEEE4018_RS28185 or SEEE4018_RS33160 or SEEE4018_RS44610 or SEEE4018_RS39340 or SEEE4018_RS29605 or (SEEE4018_RS38385 or SEEE4018_RS39340)
   MetaNetX MNXR63967

3. Hydrolysis of L-alanyl-L-glutamate, EC 3.4.11.23
   L-alanyl-L-glutamate + H2O ⇌ L-alanine + L-glutamate  (cytosol)
   Genes: SEEE4018_RS40550 or SEEE4018_RS28185 or SEEE4018_RS33160 or SEEE4018_RS44610 or SEEE4018_RS39340 or SEEE4018_RS29605 or (SEEE4018_RS39340 or SEEE4018_RS38385)
   MetaNetX MNXR46338

4. Hydrolysis of L-alanylglycine, EC 3.4.11.23
   L-alanylglycine + H2O ⇌ L-alanine + Glycine  (cytosol)
   Genes: SEEE4018_RS40550 or SEEE4018_RS28185 or SEEE4018_RS33160 or SEEE4018_RS44610 or SEEE4018_RS39340 or SEEE4018_RS29605 or (SEEE4018_RS38385 or SEEE4018_RS39340)
   MetaNetX MNXR63968

5. Hydrolysis of L-alanyl-L-histidine, EC 3.4.11.23
   L-alanyl-L-histidine + H2O ⇌ L-alanine + L-histidine  (cytosol)
   Genes: SEEE4018_RS40550 or SEEE4018_RS28185 or SEEE4018_RS33160 or SEEE4018_RS44610 or SEEE4018_RS39340 or SEEE4018_RS29605 or (SEEE4018_RS38385 or SEEE4018_RS39340)
   MetaNetX MNXR63969

6. Hydrolysis of L-alanyl-L-leucine, EC 3.4.11.23
   L-alanyl-L-leucine + H2O ⇌ L-alanine + L-leucine  (cytosol)
   Genes: SEEE4018_RS40550 or SEEE4018_RS28185 or SEEE4018_RS33160 or SEEE4018_RS44610 or SEEE4018_RS39340 or SEEE4018_RS29605 or (SEEE4018_RS39340 or SEEE4018_RS38385)
   MetaNetX MNXR14387

7. Hydrolysis of L-alanyl-L-threonine, EC 3.4.11.23
   L-alanyl-L-threonine + H2O ⇌ L-alanine + L-threonine  (cytosol)
   Genes: SEEE4018_RS40550 or SEEE4018_RS28185 or SEEE4018_RS33160 or SEEE4018_RS44610 or SEEE4018_RS39340 or SEEE4018_RS29605 or (SEEE4018_RS38385 or SEEE4018_RS39340)
   MetaNetX MNXR80879

8. Hydrolysis of L-methionyl-L-alanine, EC 3.4.11.23
   H2O + L-methionyl-L-alanine ⇌ L-alanine + L-methionine  (cytosol)
   Genes: SEEE4018_RS40550 or SEEE4018_RS28185 or SEEE4018_RS33160 or SEEE4018_RS44610 or SEEE4018_RS39340 or SEEE4018_RS29605 or (SEEE4018_RS38385 or SEEE4018_RS39340)
   MetaNetX MNXR80876

9. Hydrolysis of Glycyl-L-methionine, EC 3.4.11.23
   Glycyl-L-methionine + H2O ⇌ Glycine + L-methionine  (cytosol)
   Genes: SEEE4018_RS40550 or SEEE4018_RS28185 or SEEE4018_RS33160 or SEEE4018_RS44610 or SEEE4018_RS39340 or SEEE4018_RS29605 or (SEEE4018_RS38385 or SEEE4018_RS39340)
   MetaNetX MNXR63965

10. Hydrolysis of Glycyl-L-asparagine, EC 3.4.11.23
   Glycyl-L-asparagine + H2O ⇌ L-asparagine + Glycine  (cytosol)
   Genes: SEEE4018_RS40550 or SEEE4018_RS28185 or SEEE4018_RS33160 or SEEE4018_RS44610 or SEEE4018_RS39340 or SEEE4018_RS29605 or (SEEE4018_RS38385 or SEEE4018_RS39340)
   MetaNetX MNXR63971

11. Hydrolysis of Glycyl-L-aspartate, EC 3.4.11.23
   Glycyl-L-aspartate + H2O ⇌ L-aspartate + Glycine  (cytosol)
   Genes: SEEE4018_RS40550 or SEEE4018_RS28185 or SEEE4018_RS33160 or SEEE4018_RS44610 or SEEE4018_RS39340 or SEEE4018_RS29605 or (SEEE4018_RS38385 or SEEE4018_RS39340)
   MetaNetX MNXR63975

12. Hydrolysis of Glycyl-L-glutamine, EC 3.4.11.23
   Glycyl-L-glutamine + H2O ⇌ L-glutamine + Glycine  (cytosol)
   Genes: SEEE4018_RS40550 or SEEE4018_RS28185 or SEEE4018_RS33160 or SEEE4018_RS44610 or SEEE4018_RS39340 or SEEE4018_RS29605 or (SEEE4018_RS38385 or SEEE4018_RS39340)
   MetaNetX MNXR63972

13. Hydrolysis of Glycyl-L-glutamate, EC 3.4.11.23
   Glycyl-L-glutamate + H2O ⇌ L-glutamate + Glycine  (cytosol)
   Genes: SEEE4018_RS40550 or SEEE4018_RS28185 or SEEE4018_RS33160 or SEEE4018_RS44610 or SEEE4018_RS39340 or SEEE4018_RS29605 or (SEEE4018_RS39340 or SEEE4018_RS38385)
   MetaNetX MNXR63973

14. Hydrolysis of Glycylleucine, EC 3.4.11.2
   Glycylleucine + H2O ⇌ Glycine + L-leucine  (cytosol)
   Genes: SEEE4018_RS40550 or SEEE4018_RS28185 or SEEE4018_RS33160 or SEEE4018_RS44610 or SEEE4018_RS39340 or SEEE4018_RS29605 or (SEEE4018_RS38385 or SEEE4018_RS39340)
   MetaNetX MNXR100349

15. Hydrolysis of Glycylphenylalanine, EC 3.4.11.2
   Glycylphenylalanine + H2O ⇌ Glycine + L-phenylalanine  (cytosol)
   Genes: SEEE4018_RS40550 or SEEE4018_RS28185 or SEEE4018_RS33160 or SEEE4018_RS44610 or SEEE4018_RS39340 or SEEE4018_RS29605 or (SEEE4018_RS39340 or SEEE4018_RS38385)
   MetaNetX MNXR100357

16. Hydrolysis of Prolylglycine, EC 3.4.13.18
   Glycylproline + H2O ⇌ Glycine + L-proline  (cytosol)
   Genes: SEEE4018_RS40550 or SEEE4018_RS28185 or SEEE4018_RS33160 or SEEE4018_RS44610 or SEEE4018_RS39340 or SEEE4018_RS29605 or (SEEE4018_RS38385 or SEEE4018_RS39340)
   MetaNetX MNXR100360

17. Hydrolysis of Glycyl-L-tyrosine, EC 3.4.11.23
   Glycyl-L-tyrosine + H2O ⇌ Glycine + L-tyrosine  (cytosol)
   Genes: SEEE4018_RS40550 or SEEE4018_RS28185 or SEEE4018_RS33160 or SEEE4018_RS44610 or SEEE4018_RS39340 or SEEE4018_RS29605 or (SEEE4018_RS39340 or SEEE4018_RS38385)
   MetaNetX MNXR29607

18. Gly-Cys aminopeptidase
   Gly-Cys + H2O → L-cysteine + Glycine  (cytosol)
   Genes: SEEE4018_RS40550 or SEEE4018_RS28185 or SEEE4018_RS33160 or SEEE4018_RS44610 or SEEE4018_RS39340 or SEEE4018_RS29605 or (SEEE4018_RS38385 or SEEE4018_RS39340)
   MetaNetX MNXR29604

Subsystem: Peptide metabolism